Organism: Rattus norvegicus
Category: Metabolic
Propagated by homology from PW019786

Summary:
A triglyceride (TG, triacylglycerol, TAG, or triacylglyceride) is an ester derived from glycerol and three fatty acids. Triglycerides are the main constituents of body fat in humans and other animals, as well as vegetable fat. They are also present in the blood to enable the bidirectional transference of adipose fat and blood glucose from the liver, and are a major component of human skin oils. (Wikipedia) De novo biosynthesis of triglycerides is also known as the phosphatidic acid pathway, and it is mainly associated with the liver and adipose tissue. All membrane-localized enzymes are coloured dark green in the image. First, dihydroxyacetone phosphate (or glycerone phosphate) from glycolysis is used by the cytosolic enzyme glycerol-3-phosphate dehydrogenase [NAD(+)] to synthesize sn-glycerol 3-phosphate. Second, the mitochondrial outer membrane enzyme glycerol-3-phosphate acyltransferase esterifies an acyl-group to the sn-1 position of sn-glycerol 3-phosphate to form 1-acyl-sn-glycerol 3-phosphate (lysophosphatidic acid or LPA). The next three steps are localized to the endoplasmic reticulum membrane. The enzyme 1-acyl-sn-glycerol-3-phosphate acyltransferase converts LPA into phosphatidic acid (1,2-diacyl-sn-glycerol 3-phosphate) by esterifying an acyl-group to the sn-2 position of the glycerol backbone. Next, magnesium-dependent phosphatidate phosphatase catalyzes the conversion of phosphatidic acid into diacylglycerol. Last, the enzyme diacylglycerol O-acyltransferase synthesizes triacylglycerol from diacylglycerol and a fatty acyl-CoA.

Reactions among these elements:
1. PA(20:0/16:0) + Water => DG(20:0/16:0/0:0) + Phosphate; catalyst: Phosphatidate phosphatase
2. DG(20:0/16:0/0:0) + Tetracosanoyl-CoA   => TG(20:0/16:0/24:0) + Coenzyme A; catalyst: Diacylglycerol O-acyltransferase
3. Dihydroxyacetone phosphate + NADH => Glycerol 3-phosphate + NAD; catalyst: Glycerol-3-phosphate dehydrogenase [NAD(+)], cytoplasmic
4. Eicosanoyl-CoA + Glycerol 3-phosphate => Coenzyme A + LysoPA(20:0/0:0); catalyst: Glycerol-3-phosphate acyltransferase (Gpat2)

Proteins:
Glycerol-3-phosphate dehydrogenase [NAD(+)], cytoplasmic (Gpd1, Q5I0F4)

Metabolites:
Coenzyme A; DG(20:0/16:0/0:0); Dihydroxyacetone phosphate; Eicosanoyl-CoA; Glycerol 3-phosphate; Hydrogen Ion; LysoPA(20:0/0:0); NAD; NADH; PA(20:0/16:0); Phosphate; Tetracosanoyl-CoA  ; TG(20:0/16:0/24:0); Water

Pathway: De Novo Triacylglycerol Biosynthesis TG(20:0/16:0/24:0) (PW170557)